CoA synthesis in Dietzia cinnamea P4
Subsystem of AGORA 1.03 Dietzia cinnamea P4, a genome-scale metabolic model of Dietzia cinnamea P4. It holds 12 reactions and 11 genes.

1. acyl-carrier protein synthase, EC 2.7.8.7
   apoprotein + CoA -> acyl carrier protein + H+ + adenosine 3,5-bismonophosphate(4-)  (cytosol)
   Genes: g.28335.CDS.773

2. ATP:Pantothenate 4-Phosphotransferase
   ATP + pantetheine <-> ADP + H+ + Pantetheine 4-phosphate  (cytosol)
   Genes: g.28335.CDS.2585

3. Phosphopantetheine Adenylyltransferase (Ec 2.7.7.3)
   ATP + H+ + Pantetheine 4-phosphate -> Dephospho-CoA + Diphosphate  (cytosol)
   Genes: g.28335.CDS.794

4. Dephospho Coenzyme A Kinase, EC 2.7.1.24
   ATP + Dephospho-CoA -> ADP + CoA + H+  (cytosol)
   Genes: g.28335.CDS.2123

5. 2 dehydropantoate formaldehyde lyase 3 methyl 2 oxobutanoate forming
   2-Dehydropantoate <-> 3-methyl-2-oxobutanoate + formaldehyde  (cytosol)
   Genes: g.28335.CDS.44

6. 3-methyl-2-oxobutanoate hydroxymethyltransferase, EC 2.1.2.11
   3-methyl-2-oxobutanoate + H2O + 5,10-Methylenetetrahydrofolate -> 2-Dehydropantoate + 5,6,7,8-Tetrahydrofolate  (cytosol)
   Genes: g.28335.CDS.2423 or g.28335.CDS.44

7. 2 dehydropantoate 2 reductase
   2-Dehydropantoate + H+ + NADPH <-> NADP+ + (R)-Pantoate  (cytosol)
   Genes: g.28335.CDS.340 or g.28335.CDS.2158 or g.28335.CDS.2158

8. pantothenate synthase, EC 6.3.2.1
   beta-alanine + ATP + (R)-Pantoate -> AMP + H+ + (R)-Pantothenate + Diphosphate  (cytosol)
   Genes: g.28335.CDS.1955

9. Pantothenate Kinase, EC 2.7.1.33
   ATP + (R)-Pantothenate -> D-4-Phosphopantothenate + ADP + H+  (cytosol)
   Genes: g.28335.CDS.1415 or g.28335.CDS.2585 or g.28335.CDS.2585

10. Phosphopantothenate-Cysteine Ligase, EC 6.3.2, 6.3.2.5
   D-4-Phosphopantothenate + ATP + L-cysteine -> N-((R)-4-Phosphopantothenoyl)-L-cysteine + AMP + H+ + Diphosphate  (cytosol)
   Genes: g.28335.CDS.2269

11. Phosphopantothenoylcysteine Decarboxylase, EC 4.1.1.36
   N-((R)-4-Phosphopantothenoyl)-L-cysteine + H+ -> CO2 + Pantetheine 4-phosphate  (cytosol)
   Genes: g.28335.CDS.2269 and g.28335.CDS.2269

12. (R)-4-Phosphopantothenate:L-Cysteine Ligase Ec:6.3.2.5
   D-4-Phosphopantothenate + CTP + L-cysteine -> N-((R)-4-Phosphopantothenoyl)-L-cysteine + CMP + H+ + Diphosphate  (cytosol)
   Genes: g.28335.CDS.2269